Sulfur cycle - Geobacillus thermoleovorans CCB_US3_UF5
KEGG pathway gte01320
Organism: Geobacillus thermoleovorans CCB_US3_UF5 (Prokaryotes > Bacteria > Bacilli > Geobacillus)
The steps and any description are KEGG's general ones. This genome's genes are matched to them by orthology.
Only part of this genome's gene assignments is listed here.
Class: Pathway map

[Reactions]
Adenylyl sulfate => 3'-Phosphoadenylyl sulfate. ATP + Adenylyl sulfate <=> ADP + 3'-Phosphoadenylyl sulfate (R00509, EC 2.7.1.25). Catalysed by adenylylsulfate kinase: GTCCBUS3UF5_5250.

[Modules complete in this genome]
Cysteine biosynthesis, serine => cysteine (M00021)
Assimilatory sulfate reduction, sulfate => H2S (M00176)
